neopentalenoketolactone and pentalenate biosynthesis in an organism or community that the file does not name
Subsystem of metacyc_16_0_correct_with_REVERSE (sthiele/pyasp), a genome-scale metabolic model of an organism or community that the file does not name. It holds 5 reactions.
The model file names no subsystems; reactions are grouped by the subsystem or pathway that their identifiers have in BiGG, VMH, KEGG or MetaCyc, so a group may be only a fragment of its pathway.

1. 1-deoxy-11-oxopentalenate monooxygenase (neopentalenolactone D producing) (RXN-12661)
   1-deoxy-11-oxopentalenate: C15H19O3 + oxygen: O2 + NADPH: C21H26N7O17P3 + H+: H -> neopentalenolactone D: C15H19O4 + H2O: H2O + NADP+: C21H25N7O17P3  (CCO-CYTOSOL)

2. neopentalenolactone D dioxygenase (RXN-12662)
   neopentalenolactone D: C15H19O4 + oxygen: O2 + 2-oxoglutarate: C5H4O5 -> neopentalenolactone E: C15H17O4 + succinate: C4H4O4 + CO2: CO2 + H2O: H2O  (CCO-CYTOSOL)

3. neopentalenolactone E dioxygenase (RXN-12663)
   neopentalenolactone E: C15H17O4 + oxygen: O2 + 2-oxoglutarate: C5H4O5 -> neopentalenolactone F: C15H17O5 + succinate: C4H4O4 + CO2: CO2  (CCO-CYTOSOL)

4. RXN-12664
   neopentalenolactone F: C15H17O5 -> neopentalenoketolactone: C15H17O5  (CCO-CYTOSOL)

5. 1-deoxypentalenate monooxygenase (RXNMETA-12666)
   1-deoxypentalenate: C15H21O2 + NADPH: C21H26N7O17P3 + H+: H + oxygen: O2 -> pentalenate: C15H21O3 + NADP+: C21H25N7O17P3 + H2O: H2O  (CCO-CYTOSOL)